Path2Models BMID000000141160: Cysteine and methionine metabolism
Organism: Campylobacter hominis (strain ATCC BAA-381 / LMG 19568 / NCTC 13146 / CH001A)
24 reactions and 28 genes.
The model assigns no subsystems; reactions are grouped by the KEGG pathway of their KEGG reaction, so a group may be only a fragment of its pathway. Arrows are two-way because the pipeline did not curate directions.

- ATP + L-aspartate(1-) <=> 4-phosphonato-L-aspartic acid(2-) + ADP in the intracellular. ATP:L-aspartate 4-phosphotransferase (EC 2.7.2.4), encoded by CHAB381_0999 or MetaCyc_GHCX_1003_MONOMER.
- H(+) + 4-phosphonato-L-aspartic acid(2-) + NADPH <=> L-aspartate 4-semialdehyde + NADP(+) + phosphate in the intracellular. L-Aspartate-4-semialdehyde:NADP+ oxidoreductase (phosphorylating) (EC 1.2.1.11), encoded by CHAB381_1243 or MetaCyc_GHCX_1247_MONOMER.
- H(+) + NADH(2-) + L-aspartate 4-semialdehyde <=> L-homoserine zwitterion + NAD(+) in the intracellular. L-Homoserine:NAD+ oxidoreductase (EC 1.1.1.3), encoded by CHAB381_0217.
- H(+) + L-aspartate 4-semialdehyde + NADPH <=> L-homoserine zwitterion + NADP(+) in the intracellular. L-homoserine:NADP+ oxidoreductase (EC 1.1.1.3), encoded by CHAB381_0217 or MetaCyc_GHCX_219_MONOMER.
- CoA + O-acetyl-L-homoserine zwitterion <=> acetyl-CoA(4-) + L-homoserine zwitterion in the intracellular. Acetyl-CoA:L-homoserine O-acetyltransferase (EC 2.3.1.31), encoded by CHAB381_0909 or MetaCyc_GHCX_913_MONOMER.
- CoA + O-acetyl-L-serine zwitterion <=> acetyl-CoA(4-) + L-serine in the intracellular. acetyl-CoA:L-serine O-acetyltransferase (EC 2.3.1.30), encoded by CHAB381_0927 or MetaCyc_GHCX_931_MONOMER.
- adenine + 5-S-methyl-5-thio-alpha-D-ribofuranose <=> 5'-S-methyl-5'-thioadenosine + H2O in the intracellular. Methylthioadenosine methylthioribohydrolase (EC 3.2.2.16, 3.2.2.9), encoded by CHAB381_0698 or MetaCyc_GHCX_703_MONOMER.
- 2-oxoglutarate + L-cysteate(1-) <=> 3-sulfonatopyruvate(2-) + L-glutamate in the intracellular. L-cysteate:2-oxoglutarate aminotransferase (EC 2.6.1.1), encoded by CHAB381_0928 or MetaCyc_GHCX_220_MONOMER or MetaCyc_GHCX_932_MONOMER.
- 2-oxoglutarate + 3-sulfino-L-alanine <=> 3-sulfinyl-pyruvate + L-glutamate in the intracellular. 3-sulfino-L-alanine:2-oxoglutarate aminotransferase (EC 2.6.1.-, 2.6.1.1), encoded by CHAB381_0928.
- 2-oxoglutarate + L-cysteine zwitterion <=> 3-mercaptopyruvate + L-glutamate in the intracellular. L-Cysteine:2-oxoglutarate aminotransferase (EC 2.6.1.1, 2.6.1.3), encoded by CHAB381_0928.
- 2-oxoglutarate + L-cysteine zwitterion <=> 3-mercaptopyruvate + glutamate(1-) in the intracellular. L-cysteine:2-oxoglutarate aminotransferase (EC 2.6.1.1), encoded by CHAB381_0928.
- S-methyl-5-thio-alpha-D-ribose 1-phosphate(2-) <=> S-methyl-5-thio-D-ribulose 1-phosphate(2-) in the intracellular. 5-Methylthio-5-deoxy-D-ribose-1-phosphate ketol-isomerase (EC 5.3.1.23), no gene assigned.
- homocysteine zwitterion + 5-methyltetrahydropteroyltri-L-glutamate(4-) <=> tetrahydropteroyltri-L-glutamate(4-) + L-methionine zwitterion in the intracellular. 5-Methyltetrahydropteroyltri-L-glutamate:L-homocysteine S-methyltransferase (EC 2.1.1.14), encoded by CHAB381_1170 or MetaCyc_GHCX_1174_MONOMER.
- H2O + ATP + L-methionine zwitterion <=> diphosphate(3-) + S-adenosyl-L-methionine + phosphate in the intracellular. ATP:L-methionine S-adenosyltransferase (EC 2.5.1.6), encoded by CHAB381_1103 or MetaCyc_GHCX_1107_MONOMER.
- H(+) + a DNA 5-methylcytosine + S-adenosyl-L-homocysteine <=> DNA-Cytosines + S-adenosyl-L-methionine in the intracellular. S-Adenosyl-L-methionine:DNA (cytosine-5-)-methyltransferase (EC 2.1.1.37), encoded by CHAB381_0056 or MetaCyc_GHCX_1233_MONOMER or MetaCyc_GHCX_57_MONOMER.
- H(+) + S-adenosyl-L-homocysteine + L-methionine zwitterion <=> homocysteine zwitterion + S-adenosyl-L-methionine in the intracellular. S-Adenosyl-L-methionine:L-homocysteine S-methyltransferase (EC 2.1.1.-, 2.1.1.10), encoded by CHAB381_1170.
- homocysteine zwitterion + (S)-4,5-dihydroxypentane-2,3-dione <=> S-(5-deoxy-D-ribos-5-yl)-L-homocysteine zwitterion in the intracellular. S-(5-deoxy-D-ribos-5-yl)-L-homocysteine homocysteine-lyase [(4S)-4,5-dihydroxypentan-2,3-dione-forming] (EC 4.4.1.21), encoded by CHAB381_0546 or MetaCyc_GHCX_551_MONOMER.
- adenine + S-(5-deoxy-D-ribos-5-yl)-L-homocysteine zwitterion <=> S-adenosyl-L-homocysteine + H2O in the intracellular. S-Adenosyl-L-homocysteine homocysteinylribohydrolase (EC 3.2.2.9), encoded by CHAB381_0698 or MetaCyc_GHCX_703_MONOMER.
- O-acetyl-L-homoserine zwitterion + hydrogen sulfide <=> homocysteine zwitterion + acetate in the intracellular. O-acetyl-L-homoserine:hydrogen sulfide S-(3-amino-3-carboxypropyl)transferase (EC 2.5.1.49, 4.2.99.10, 4.2.99.8), encoded by CHAB381_0891 or MetaCyc_GHCX_895_MONOMER.
- acetate + L-cysteine zwitterion <=> O-acetyl-L-serine zwitterion + hydrogen sulfide in the intracellular. O3-acetyl-L-serine:hydrogen-sulfide 2-amino-2-carboxyethyltransferase (EC 2.5.1.47, 2.5.1.49, 2.5.1.65, 4.2.99.8), encoded by CHAB381_0889 or MetaCyc_GHCX_893_MONOMER.
- H(+) + S-sulfo-L-cysteine + acetate <=> trioxidosulfanidosulfate(1-) + O-acetyl-L-serine zwitterion in the intracellular. O3-Acetyl-L-serine acetate-lyase (adding hydrogen sulfide) (EC 2.5.1.47, 2.5.1.48), encoded by MetaCyc_GHCX_893_MONOMER.
- H(+) + thioredoxin + trioxidosulfanidosulfate(1-) + O-acetyl-L-homoserine zwitterion <=> homocysteine zwitterion + thioredoxin disulfide + acetate + HSO(3)(-) in the intracellular. O-acetyl-L-homoserine acetate-lyase (L-homocysteine forming) (EC 2.5.1.49), encoded by CHAB381_0891.
- L-methionine zwitterion + (6S)-5,6,7,8-tetrahydrofolate <=> homocysteine zwitterion + 5-methyltetrahydrofolate(2-) in the intracellular. 5-Methyltetrahydrofolate:L-homocysteine S-methyltransferase (EC 2.1.1.13, 2.1.1.14), encoded by CHAB381_1170.
- homocysteine zwitterion + betaine <=> N,N-dimethylglycine zwitterion + L-methionine zwitterion in the intracellular. Trimethylaminoacetate:L-homosysteine S-methyltransferase (EC 2.1.1.5), encoded by CHAB381_1170.

Genes: CHAB381_0999, MetaCyc_GHCX_1003_MONOMER, CHAB381_1243, MetaCyc_GHCX_1247_MONOMER, CHAB381_0217, MetaCyc_GHCX_219_MONOMER, CHAB381_0698, MetaCyc_GHCX_703_MONOMER, CHAB381_1170, MetaCyc_GHCX_1174_MONOMER, CHAB381_1103, MetaCyc_GHCX_1107_MONOMER, CHAB381_0056, MetaCyc_GHCX_1233_MONOMER, MetaCyc_GHCX_57_MONOMER, CHAB381_0546, MetaCyc_GHCX_551_MONOMER, CHAB381_0889, MetaCyc_GHCX_893_MONOMER, CHAB381_0927, MetaCyc_GHCX_931_MONOMER, CHAB381_0928, MetaCyc_GHCX_220_MONOMER, MetaCyc_GHCX_932_MONOMER, CHAB381_0909, MetaCyc_GHCX_913_MONOMER, CHAB381_0891, MetaCyc_GHCX_895_MONOMER